Chondroitin / heparan sulfate biosynthesis in Homo sapiens
Subsystem of blankName (saracardoso/Metabolic_Models), a genome-scale metabolic model of Homo sapiens. It holds 45 reactions and 44 genes.

1. MAR07200, EC 2.4.2.26
   [protein]-L-serine + UDP-xylose -> H+ + UDP + Xyl-L-Ser-[protein]  (endoplasmic reticulum)
   Genes: XYLT2 or XYLT1

2. MAR07202, EC 2.4.1.133
   UDP-galactose + Xyl-L-Ser-[protein] -> Gal-Xyl-L-Ser-[protein] + H+ + UDP  (Golgi apparatus)
   Genes: B4GALT7

3. MAR07203, EC 2.4.1.134
   Gal-Xyl-L-Ser-[protein] + UDP-galactose -> Gal2-Xyl-L-Ser-[protein] + H+ + UDP  (Golgi apparatus)
   Genes: B3GALT6

4. MAR07205, EC 2.4.1.135
   Gal2-Xyl-L-Ser-[protein] + UDP-glucuronate -> 3-beta-D-glucuronosyl-3-beta-D-galactosyl-4-beta-D-galactosyl-O-beta-D-xylosylprotein + H+ + UDP  (Golgi apparatus)
   Genes: B3GAT1 or B3GAT2 or B3GAT3

5. MAR07206, EC 2.4.1.174
   3-beta-D-glucuronosyl-3-beta-D-galactosyl-4-beta-D-galactosyl-O-beta-D-xylosylprotein + UDP-N-acetyl-D-galactosamine -> chondroitin sulfate precursor (GalNAc-GlcA-(Gal)2-Xyl-L-Ser (protein)) + H+ + UDP  (Golgi apparatus)
   Genes: CSGALNACT1 or CSGALNACT2

6. MAR07491, EC 2.8.2.5, 2.8.2.35
   chondroitin sulfate precursor (GalNAc-GlcA-(Gal)2-Xyl-L-Ser (protein)) + 2 PAPS -> chondroitin sulfate A (GalNAc4S-GlcA), B (IdoA2S-GalNAc4S), and E (GalNAc4,6diS-GlcA), precursor 1 + 2 H+ + 2 PAP  (Golgi apparatus)
   Genes: CHST12 or CHST14 or CHST11 or CHST13

7. MAR07492, EC 2.8.2.17
   chondroitin sulfate A (GalNAc4S-GlcA), B (IdoA2S-GalNAc4S), and E (GalNAc4,6diS-GlcA), precursor 1 + 2 PAPS -> chondroitin sulfate E (GalNAc4,6diS-GlcA), precursor 2 + 2 H+ + 2 PAP  (Golgi apparatus)
   Genes: CHST7

8. MAR07493, EC 2.4.1.175, 2.4.1.226
   chondroitin sulfate E (GalNAc4,6diS-GlcA), precursor 2 + UDP-glucuronate -> chondroitin sulfate E (GalNAc4,6diS-GlcA), precursor 3 + H+ + UDP  (Golgi apparatus)
   Genes: CHPF2 or CHPF or CHSY1 or CHSY3

9. MAR07494, EC 2.4.1.226
   chondroitin sulfate E (GalNAc4,6diS-GlcA), precursor 3 + UDP-N-acetylglucosamine -> chondroitin sulfate E (GalNAc4,6diS-GlcA), precursor 4 + H+ + UDP  (Golgi apparatus)
   Genes: CHPF or CHSY1 or CSGALNACT1 or CSGALNACT2 or CHSY3

10. MAR07551
   chondroitin sulfate E (GalNAc4,6diS-GlcA), precursor 4 + PAPS -> chondroitin sulfate E (GalNAc4,6diS-GlcA), precursor 5a + H+ + PAP  (Golgi apparatus)
   Genes: CHST12 or CHST14 or CHST11 or CHST13

11. MAR07553, EC 2.8.2.17
   chondroitin sulfate E (GalNAc4,6diS-GlcA), precursor 5a + PAPS -> chondroitin sulfate E (GalNAc4,6diS-GlcA) proteoglycan + H+ + PAP  (Golgi apparatus)
   Genes: CHST7

12. MAR07552, EC 2.8.2.17, 2.8.2.33
   chondroitin sulfate E (GalNAc4,6diS-GlcA), precursor 4 + PAPS -> chondroitin sulfate E (GalNAc4,6diS-GlcA), precursor 5b + H+ + PAP  (Golgi apparatus)
   Genes: CHST3 or CHST7 or CHST15 Closed in the default model.

13. MAR07554
   chondroitin sulfate E (GalNAc4,6diS-GlcA), precursor 5b + PAPS -> chondroitin sulfate E (GalNAc4,6diS-GlcA) proteoglycan + H+ + PAP  (Golgi apparatus)
   Evidence: PMID 10956661 Closed in the default model.

14. MAR07495, EC 2.4.1.175, 2.4.1.226
   chondroitin sulfate A (GalNAc4S-GlcA), B (IdoA2S-GalNAc4S), and E (GalNAc4,6diS-GlcA), precursor 1 + UDP-glucuronate -> chondroitin sulfate A (GalNAc4S-GlcA) and B (IdoA2S-GalNAc4S), precursor 2 + H+ + UDP  (Golgi apparatus)
   Genes: CHPF2 or CHPF or CHSY1 or CHSY3

15. MAR07496, EC 2.4.1.226
   chondroitin sulfate A (GalNAc4S-GlcA) and B (IdoA2S-GalNAc4S), precursor 2 + UDP-N-acetylglucosamine -> chondroitin sulfate A (GalNAc4S-GlcA) and B (IdoA2S-GalNAc4S), precursor 3 + H+ + UDP  (Golgi apparatus)
   Genes: CHPF or CHSY1 or CSGALNACT1 or CSGALNACT2 or CHSY3

16. MAR07497
   chondroitin sulfate A (GalNAc4S-GlcA) and B (IdoA2S-GalNAc4S), precursor 3 -> chondroitin sulfate B (IdoA2S-GalNAc4S), precursor 4  (Golgi apparatus) Closed in the default model.

17. MAR07509, EC 2.8.2.5, 2.8.2.35
   chondroitin sulfate B (IdoA2S-GalNAc4S), precursor 4 + PAPS -> chondroitin sulfate B (IdoA2S-GalNAc4s), precursor 5 + H+ + PAP  (Golgi apparatus)
   Genes: CHST12 or CHST14 or CHST11 or CHST13 Closed in the default model.

18. MAR07510, EC 5.1.3.19, 2.8.2.-
   chondroitin sulfate B (IdoA2S-GalNAc4s), precursor 5 + PAPS -> chondroitin sulfate B - dermatan sulfate (IdoA2S-GalNAc4S) proteoglycan + H+ + PAP  (Golgi apparatus)
   Genes: DSE or UST Closed in the default model.

19. MAR07498
   chondroitin sulfate A (GalNAc4S-GlcA) and B (IdoA2S-GalNAc4S), precursor 3 + PAPS -> chondroitin sulfate A (GalNAc4S-GlcA) proteoglycan + H+ + PAP  (Golgi apparatus)
   Genes: CHST12 or CHST14 or CHST11 or CHST13

20. MAR07519, EC 2.8.2.17, 2.8.2.33
   chondroitin sulfate precursor (GalNAc-GlcA-(Gal)2-Xyl-L-Ser (protein)) + 2 PAPS -> chondroitin sulfate C (GalNAc6S-GlcA) and D (GlcNAc6S-GlcA2S), precursor 1 + 2 H+ + 2 PAP  (Golgi apparatus)
   Genes: CHST3 or CHST7 or CHST15 Closed in the default model.

21. MAR07490
   chondroitin sulfate C (GalNAc6S-GlcA) and D (GlcNAc6S-GlcA2S), precursor 1 + 2 PAPS -> chondroitin sulfate E (GalNAc4,6diS-GlcA), precursor 2 + 2 H+ + 2 PAP  (Golgi apparatus) Closed in the default model.

22. MAR07520, EC 2.4.1.175, 2.4.1.226
   chondroitin sulfate C (GalNAc6S-GlcA) and D (GlcNAc6S-GlcA2S), precursor 1 + UDP-glucuronate -> chondroitin sulfate C (GalNAc6S-GlcA), precursor 2 + H+ + UDP  (Golgi apparatus)
   Genes: CHPF2 or CHPF or CHSY1 or CHSY3 Closed in the default model.

23. MAR07521, EC 2.4.1.226
   chondroitin sulfate C (GalNAc6S-GlcA), precursor 2 + UDP-N-acetylglucosamine -> chondroitin sulfate C (GalNAc6S-GlcA), precursor 3 + H+ + UDP  (Golgi apparatus)
   Genes: CHPF or CHSY1 or CSGALNACT1 or CSGALNACT2 or CHSY3 Closed in the default model.

24. MAR07522, EC 2.8.2.17, 2.8.2.33
   chondroitin sulfate C (GalNAc6S-GlcA), precursor 3 + PAPS -> chondroitin sulfate C (GalNAc6S-GlcA) proteoglycan + H+ + PAP  (Golgi apparatus)
   Genes: CHST3 or CHST7 or CHST15 Closed in the default model.

25. MAR07534, EC 2.8.2.-
   chondroitin sulfate C (GalNAc6S-GlcA) and D (GlcNAc6S-GlcA2S), precursor 1 + PAPS -> chondroitin sulfate D (GlcNAc6S-GlcA2S) precursor 2 + H+ + PAP  (Golgi apparatus)
   Genes: UST Closed in the default model.

26. MAR07535, EC 2.4.1.175, 2.4.1.226
   chondroitin sulfate D (GlcNAc6S-GlcA2S) precursor 2 + UDP-glucuronate -> chondroitin sulfate D (GlcNAc6S-GlcA2S), precursor 3 + H+ + UDP  (Golgi apparatus)
   Genes: CHPF2 or CHPF or CHSY1 or CHSY3 Closed in the default model.

27. MAR07536, EC 2.4.1.226
   chondroitin sulfate D (GlcNAc6S-GlcA2S), precursor 3 + UDP-N-acetylglucosamine -> chondroitin sulfate D (GlcNAc6S-GlcA2S), precursor 4 + H+ + UDP  (Golgi apparatus)
   Genes: CHPF or CHSY1 or CSGALNACT1 or CSGALNACT2 or CHSY3 Closed in the default model.

28. MAR07537, EC 2.8.2.17, 2.8.2.33
   chondroitin sulfate D (GlcNAc6S-GlcA2S), precursor 4 + PAPS -> chondroitin sulfate D (GlcNAc6S-GlcA2S), precursor 5 + H+ + PAP  (Golgi apparatus)
   Genes: CHST3 or CHST7 or CHST15 Closed in the default model.

29. MAR07538, EC 2.8.2.-
   chondroitin sulfate D (GlcNAc6S-GlcA2S), precursor 5 + PAPS -> chondroitin sulfate D (GlcNAc6S-GlcA2S) proteoglycan + H+ + PAP  (Golgi apparatus)
   Genes: UST Closed in the default model.

30. MAR07207, EC 2.4.1.223
   3-beta-D-glucuronosyl-3-beta-D-galactosyl-4-beta-D-galactosyl-O-beta-D-xylosylprotein + UDP-N-acetylglucosamine -> H+ + heparan sulfate, precursor 1 + UDP  (Golgi apparatus)
   Genes: EXTL3 or EXTL2

31. MAR07208, EC 2.4.1.224, 2.4.1.225
   heparan sulfate, precursor 1 + UDP-glucuronate -> H+ + heparan sulfate, precursor 2 + UDP  (Golgi apparatus)
   Genes: EXT2 and EXT1

32. MAR07209, EC 2.4.1.223, 2.4.1.224, 2.4.1.225
   heparan sulfate, precursor 2 + UDP-N-acetylglucosamine -> H+ + heparan sulfate, precursor 3 + UDP  (Golgi apparatus)
   Genes: (EXT2 and EXT1) or EXTL3 or EXTL1

33. MAR07210, EC 2.4.1.224, 2.4.1.225
   heparan sulfate, precursor 3 + UDP-glucuronate -> H+ + heparan sulfate, precursor 4 + UDP  (Golgi apparatus)
   Genes: EXT2 and EXT1

34. MAR07211, EC 2.4.1.223, 2.4.1.224, 2.4.1.225
   heparan sulfate, precursor 4 + UDP-N-acetylglucosamine -> H+ + heparan sulfate, precursor 5 + UDP  (Golgi apparatus)
   Genes: (EXT2 and EXT1) or EXTL3 or EXTL1

35. MAR07212, EC 2.4.1.224, 2.4.1.225
   heparan sulfate, precursor 5 + UDP-glucuronate -> H+ + heparan sulfate, precursor 6 + UDP  (Golgi apparatus)
   Genes: EXT2 and EXT1

36. MAR07213, EC 2.4.1.223, 2.4.1.224, 2.4.1.225
   heparan sulfate, precursor 6 + UDP-N-acetylglucosamine -> H+ + heparan sulfate, precursor 7 + UDP  (Golgi apparatus)
   Genes: (EXT2 and EXT1) or EXTL3 or EXTL1

37. MAR07214, EC 2.4.1.224, 2.4.1.225
   heparan sulfate, precursor 7 + UDP-glucuronate -> H+ + heparan sulfate, precursor 8 + UDP  (Golgi apparatus)
   Genes: EXT2 and EXT1

38. MAR07215, EC 2.4.1.223, 2.4.1.224, 2.4.1.225
   heparan sulfate, precursor 8 + UDP-N-acetylglucosamine -> H+ + heparan sulfate, precursor 9 + UDP  (Golgi apparatus)
   Genes: (EXT2 and EXT1) or EXTL3 or EXTL1

39. MAR07216, EC 2.8.2.8
   4 H2O + heparan sulfate, precursor 9 + 4 PAPS -> 4 acetate + 4 H+ + heparan sulfate, precursor 10 + 4 PAP  (Golgi apparatus)
   Genes: NDST1 or NDST4 or NDST3 or NDST2 or ENSG00000272916

40. MAR07217, EC 5.1.3.17
   heparan sulfate, precursor 10 -> heparan sulfate, precursor 11  (Golgi apparatus)
   Genes: GLCE

41. MAR07218, EC 2.8.2.-
   heparan sulfate, precursor 11 + 2 PAPS -> 2 H+ + heparan sulfate, precursor 12 + 2 PAP  (Golgi apparatus)
   Genes: HS2ST1

42. MAR07219, EC 2.8.2.-
   heparan sulfate, precursor 12 + 3 PAPS -> 3 H+ + heparan sulfate, precursor 13 + 3 PAP  (Golgi apparatus)
   Genes: HS6ST1 or HS6ST2 or HS6ST3

43. MAR07220, EC 2.8.2.23
   heparan sulfate, precursor 13 + PAPS -> H+ + heparan sulfate, precursor 14 + PAP  (Golgi apparatus)
   Genes: HS3ST1 or HS3ST4 or HS3ST5

44. MAR07221, EC 2.8.2.23, 2.8.2.29
   heparan sulfate, precursor 14 + PAPS -> H+ + heparan sulfate, precursor 15 + PAP  (Golgi apparatus)
   Genes: HS3ST2 or HS3ST4 or HS3ST5

45. MAR07222, EC 2.8.2.23, 2.8.2.30
   heparan sulfate, precursor 15 + PAPS -> H+ + heparan sulfate proteoglycan + PAP  (Golgi apparatus)
   Genes: HS3ST1 or HS3ST3B1 or HS3ST3A1 or HS3ST6 or HS3ST4 or HS3ST5